2702.332 (emmamglass/bacterialvaginosis_interactions): Reactions with no subsystem
Organism: Gardnerella vaginalis
86 reactions and 37 genes.
Identifiers like gva:HMPREF0424_1119 are KEGG genes, often of other species, which seem to stand in for this genome's matching genes.

1. dTDPglucose 4-epimerase (rxn32605_c), EC 5.1.3.2
   dTDPglucose <-> dTDP-galactose  (cytosol)
   Genes: gva:HMPREF0424_1119

2. ATP:adenylylsulfate 3'-phosphotransferase (rxn03372_c), EC 2.7.1.25
   Adenylylselenate + ATP <-> 3'-Phosphoadenylylselenate + ADP + H+  (cytosol)
   Genes: abq:ABAZ39_06030 or azt:TSH58p_03810 or pmob:HG718_01310 or gak:X907_0578 or rpe:RPE_1761

3. Pled (rxn26310_c), EC 2.7.7.65
   2 GTP <-> cdiGMP + 2 PPi + 2 H+  (cytosol)
   Genes: pcay:FRD00_28285 or cpaf:C6V80_04745 or bmx:BMS_2753 or mbu:Mbur_1899 or gba:J421_2715

4. (S)-2-Aceto-2-hydroxybutanoate pyruvate-lyase (carboxylating) (rxn31792_c), EC 2.2.1.6
   2-Oxobutyrate + 2-Hydroxyethyl-ThPP <-> 2-Aceto-2-hydroxybutanoate + TPP  (cytosol)
   Genes: gva:HMPREF0424_1043

5. (S)-2-Acetolactate pyruvate-lyase (carboxylating) (rxn34626_c), EC 2.2.1.6
   2-Hydroxyethyl-ThPP + Pyruvate <-> TPP + (2S)-2-hydroxy-2-methyl-3-oxobutanoate  (cytosol)
   Genes: gva:HMPREF0424_1043

6. 2-Acetolactate pyruvate-lyase (carboxylating) (rxn33391_c), EC 2.2.1.6
   Pyruvate + 2-Hydroxyethyl-ThPP <-> TPP + ALCTT  (cytosol)
   Genes: gva:HMPREF0424_1043

7. O3-Acetyl-L-serine acetate-lyase (adding hydrogen sulfide) (rxn33241_c), EC 2.5.1.47, 2.5.1.49
   H2S2O3 + O-Acetyl-L-serine + trdrd <-> Acetate + Sulfite + L-Cysteine + H+ + trdox  (cytosol)
   Genes: pfla:Pflav_073950 or gva:HMPREF0424_0640 or gvg:HMPREF0421_21031

8. Citrate Oxaloacetate-Lyase (Forming Acetate From The Pro-S Carboxymethyl Group Of Citrate) (rxn00265_c), EC 4.1.3.6
   Citrate <-> Acetate + Oxaloacetate  (cytosol)

9. Hydrogen Sulfide Nadp Oxidoreductase (rxn31408_c)
   3 H2O + NADP + H2S <-> NADPH + 5 H+ + Sulfite  (cytosol)

10. Protein biosynthesis (protein_rxn)
   0.5 L-Alanine + 0.25 L-Arginine + 0.5 L-Asparagine + 0.5 L-Aspartate + 0.05 L-Cysteine + 0.25 L-Glutamine + 0.5 L-Glutamate + 0.5 Glycine + 0.05 L-Histidine + 0.5 L-Isoleucine + 0.5 L-Leucine + 0.5 L-Lysine + 0.25 L-Methionine + 0.5 L-Phenylalanine + 0.25 L-Proline + 0.5 L-Serine + 0.5 L-Threonine + 0.05 L-Tryptophan + 0.25 L-Tyrosine + 0.5 L-Valine + H2O + 20 ATP -> Protein biosynthesis + 20 ADP + 20 Phosphate  (cytosol)

11. Biomass Reaction (biomass_GmPos)
   0.4 Protein biosynthesis + 0.15 RNA transcription + 0.05 DNA replication + 0.05 Lipid + 0.2 Cell Wall polymer + 0.2 Cofactor Pool + 20 H2O + 20 ATP -> Biomass + 20 ADP + 20 Phosphate  (cytosol)

12. Cyanoglycoside glucohydrolase (rxn32425_c), EC 3.2.1.21
   Cyanoglycoside + H2O <-> Cyanohydrin + D-Glucose  (cytosol)
   Genes: now:GBF35_11770 or noa:BKM31_32915

13. tRNA-guanine:queuine tRNA-ribosyltransferase (rxn06485_c), EC 2.4.2.29
   Base Q + tRNA guanine <-> tRNA queuine + Guanine  (cytosol)
   Genes: gva:HMPREF0424_1343

14. Atp:L-Selenomethione S-Adenosyltransferase (rxn03264_c), EC 2.5.1.6
   Selenomethionine + H2O + ATP <-> Se-Adenosylselenomethionine + Phosphate + PPi + H+  (cytosol)
   Genes: gva:HMPREF0424_0913

15. N-Acetylmuramoyl-Ala amidohydrolase (rxn02875_c), EC 3.5.1.28
   N-Acetylmuramoyl-Ala + H2O <-> N-Acetyl-D-muramoate + L-Alanine  (cytosol)
   Genes: cth:Cthe_0605 or aur:HMPREF9243_1865 or lagl:BEN83_03485

16. aminopeptidase (ala-his) (rxn30239_c)
   L-ala-L-his + H2O <-> L-Histidine + L-Alanine  (cytosol)

17. aminopeptidase (ala-leu) (rxn30240_c)
   L-ala-L-leu + H2O <-> L-Alanine + L-Leucine  (cytosol)

18. aminopeptidase (ala-gln) (rxn30241_c)
   L-ala-L-gln + H2O <-> L-Alanine + L-Glutamine  (cytosol)

19. aminopeptidase (met-ala) (rxn30247_c)
   L-met-L-ala + H2O <-> L-Alanine + L-Methionine  (cytosol)

20. para-aminobenzoate synthetase component II (rxn11258_c)
   L-Glutamine + Chorismate -> Pyruvate + L-Glutamate + H+ + ABEE  (cytosol)

21. Pyruvate Oxidase (2) (rxn10878_c)
   H2O + 1.5 O2 + Phosphate + Pyruvate + H+ <-> CO2 + 2 H2O2 + Acetylphosphate  (cytosol)

22. Cofactor Pool (cofactor_rxn)
   0.005 Mn2+ + 0.005 Ca2+ + 0.005 Fe2+ + 0.005 BIOT + 0.005 PAN + 0.005 Pyridoxol + 0.005 Folate + 0.005 Nicotinamide + 0.005 ABEE + 0.005 Riboflavin + 0.005 Thiamin + 0.005 Co2+ + 0.005 Mg + 0.005 Na+ + 0.005 K+ + 0.005 Cl- + 0.005 Acetyl-CoA + 0.0005 CoA + 0.0005 FAD + 0.005 NAD + 0.005 NADH + 0.005 NADP + 0.005 NADPH + 0.005 ATP + 0.005 ADP + 0.5 Phosphate + 0.005 PPi + 0.005 GTP + 0.005 GDP -> Cofactor Pool  (cytosol)

23. ATP:N-acetyl-D-glucosamine 1-phosphotransferase (rxn15882_c), EC 2.7.1.162
   N-Acetyl-beta-D-glucosamine + ATP <-> 2-acetamido-2-deoxy-1-O-phosphonato-alpha-D-glucopyranose + ADP + H+  (cytosol)
   Genes: mro:MROS_1678

24. biotin carboxylase (rxn34708_c), EC 6.3.4.14
   Holo-[carboxylase] + ATP + H2CO3 <-> Carboxybiotin-carboxyl-carrier protein + ADP + Phosphate + H+  (cytosol)
   Genes: gva:HMPREF0424_1199

25. Monocarboxylic acid amide amidohydrolase (rxn06522_c), EC 3.5.1.4
   Monocarboxylic acid amide + H2O <-> Carboxylic acid + NH3  (cytosol)
   Genes: lagg:B0E33_10030 or vei:Veis_0353

26. Glucose 6-Phosphate Dehydrogenase (G6P-A) (rxn35355_c), EC 1.1.1.49
   NADP + 6-O-phosphonato-alpha-D-glucopyranose <-> NADPH + H+ + 6-phospho-D-glucono-1-5-lactone  (cytosol)
   Genes: gva:HMPREF0424_0185

27. Os03g0599800 protein (rxn21936_c), EC 5.4.99.30
   UDP-L-arabinofuranose <-> UDP-L-arabinose  (cytosol)
   Genes: gva:HMPREF0424_1179 or lacy:A4V08_23345

28. R05617_c (rxn31476_c)
   14 Farnesylfarnesylgeraniol + 37 1-4-Dihydroxy-2-naphthoate <-> 47 2dmmq7 + 27 CO2 + 14 PPi + 135 H+  (cytosol)
   Genes: gva:HMPREF0424_0615

29. Alpha-Amylase, Amy3, Putative / 1,4-Alpha-D-Glucan Glucanohydrolase, Putative (rxn31228_c), EC 3.2.1.1
   Starch <-> Dextrin  (cytosol)
   Genes: gva:HMPREF0424_1294 or gva:HMPREF0424_0609

30. CTP:tRNA cytidylyltransferase (rxn16221_c), EC 2.7.7.72
   tRNA with a 3' cytidine + CTP <-> tRNA with a 3' CC + PPi + H+  (cytosol)
   Genes: chu:CHU_2535

31. ATP:tRNA adenylyltransferase (rxn16223_c), EC 2.7.7.72
   tRNA with a 3' CC + ATP <-> tRNA with a 3' CCA end + PPi + H+  (cytosol)
   Genes: chu:CHU_2535

32. Fructokinase (rxn33497_c), EC 2.7.1.1, 2.7.1.4
   ATP + D-Fructose <-> ADP + H+ + D-fructose-6-phosphate  (cytosol)
   Genes: gva:HMPREF0424_0462

33. Phosphatidylglycerol synthase (n-C16:0) (rxn09111_c), EC 2.7.8.5
   CDP-1,2-dihexadecanoylglycerol + Glycerol-3-phosphate <-> CMP + Phosphatidylglycerophosphate dihexadecanoyl  (cytosol)

34. Lipid composition (lipid_rxn)
   0.005 Phosphatidylglycerophosphate ditetradecanoyl + 0.005 Phosphatidylglycerophosphate dihexadecanoyl + 0.005 Phosphatidylglycerol dioctadecanoyl + 0.005 Diglucosyl-1,2 dipalmitoylglycerol + 0.005 Diglucosyl-1,2 dimyristoylglycerol + 0.005 Monoglucosyl-1,2 dipalmitoylglycerol + 0.005 Monoglucosyl-1,2 dimyristoylglycerol -> Lipid  (cytosol)

35. Sodium Pump (rxn18910_c), EC 3.6.3.9, 7.2.2.l
   H2O [extracellular] + 2 K+ [extracellular] + 3 Na+ [extracellular] + ATP [cytosol] <-> 2 K+ [cytosol] + 3 Na+ [cytosol] + ADP [cytosol] + Phosphate [cytosol] + H+ [cytosol]

36. Peptidoglycan synthesis (peptidoglycan_rxn)
   Undecaprenyl-diphospho-N-acetylmuramoyl-(N-acetylglucosamine)-L-alanyl-gamma-D-glutamyl-L-lysyl-D-alanyl-D-alanine + Undecaprenyl-diphospho-N-acetylmuramoyl--N-acetylglucosamine-L-ala-D-glu-meso-2-6-diaminopimeloyl-D-ala-D-ala + 4 ATP + H2O -> generic peptidoglycan (mass) + Bactoprenyl diphosphate + 0.5 D-Alanine + 4 ADP + 4 Phosphate  (cytosol)

37. UDP-N-acetylmuramoyl-L-alanyl-D-gamma-glutamyl-meso-2,6-diaminopimelate-D-alanine L,D-carboxypeptidase (rxn09359_c)
   UDP-N-acetylmuramoyl-L-alanyl-D-gamma-glutamyl-meso-2,6-diaminopimelate-D-alanine + H2O <-> D-Alanine + UDP-N-acetylmuramoyl-L-alanyl-D-gamma-glutamyl-meso-2-6-diaminopimelate  (cytosol)

38. undecaprenyl-diphosphate synthase (rxn30323_c)
   (E,E,E,E,E,E,E,Z,Z) Decaprenyl diphosphate + Isopentenyldiphosphate <-> PPi + H+ + Bactoprenyl diphosphate  (cytosol)

39. Gram positive cell wall biosynthesis (GmPos_cellwall)
   0.05 Teichoic acid + 1.5 generic peptidoglycan (mass) -> Cell Wall polymer  (cytosol)

40. Glycerol-3-Phosphate: Acyl-Coa Acyltransferase (16:0) (rxn10202_c), EC 2.3.1.15
   H+ + Glycerol-3-phosphate + Palmitoyl-CoA <-> 1-hexadecanoyl-sn-glycerol 3-phosphate + CoA  (cytosol)

41. palmitoyl-1-acylglycerol-3-phosphate O-acyltransferase (rxn10211_c), EC 2.3.1.51
   Palmitoyl-CoA + 1-hexadecanoyl-sn-glycerol 3-phosphate <-> 1,2-dihexadecanoyl-sn-glycerol 3-phosphate + CoA  (cytosol)

42. CDP-Diacylglycerol pyrophostatase (n-C16:0) (rxn08202_c), EC 3.6.1.26
   CDP-1,2-dihexadecanoylglycerol + H2O <-> CMP + H+ + 1,2-dihexadecanoyl-sn-glycerol 3-phosphate  (cytosol)

43. diacylglycerol kinase (n-C16:0) (rxn34879_c), EC 2.7.1.107
   ATP + 1,2-Diacyl-sn-glycerol dihexadecanoyl <-> ADP + 1,2-dihexadecanoyl-sn-glycerol 3-phosphate  (cytosol)

44. palmitoyl-UDP-glucosyltransferase (monoglucosyl) (rxn10280_c)
   1,2-Diacyl-sn-glycerol dihexadecanoyl + UDP-glucose <-> UDP + Monoglucosyl-1,2 dipalmitoylglycerol  (cytosol)

45. palmitoyl-UDP-glucosyltransferase (diglucosyl) (rxn10271_c)
   UDP-glucose + Monoglucosyl-1,2 dipalmitoylglycerol <-> UDP + Diglucosyl-1,2 dipalmitoylglycerol  (cytosol)

46. CTP:Sedoheptulose 7-phosphate 1-phosphotransferase (rxn01346_c), EC 2.7.1.11
   CTP + Sedoheptulose7-phosphate <-> H+ + CDP + Sedoheptulose 1,7-bisphosphate  (cytosol)

47. UTP:Sedoheptulose 7-phosphate 1-phosphotransferase (rxn01347_c), EC 2.7.1.11
   UTP + Sedoheptulose7-phosphate <-> UDP + H+ + Sedoheptulose 1,7-bisphosphate  (cytosol)

48. fatty-acid--CoA ligase (n-C24:0), peroxisomal (rxn09446_c)
   ATP + CoA + tetracosanoate -> Lignoceroyl-CoA + PPi + AMP + H+  (cytosol)

49. fatty acid oxidation (tetradecansoyl-CoA), peroxisomal (rxn09463_c)
   3 H2O + 3 NAD + 3 O2 + 3 CoA + Lignoceroyl-CoA <-> strcoa + 3 NADH + 3 Acetyl-CoA + 3 H2O2 + 3 H+  (cytosol)

50. Threonine dehydrogenase (rxn13847_c)
   Acetyl-CoA + Glycine + H2 -> CoA + L-Threonine  (cytosol)

51. Fatty acid oxidation (double bond on odd num. carbon), peroxisomal (rxn09471_c)
   6 H2O + 6 NAD + 5 O2 + 6 CoA + Tetradecenoyl-CoA <-> 6 NADH + 7 Acetyl-CoA + 5 H2O2 + 7 H+  (cytosol)

52. stearoyl-1-acylglycerol-3-phosphate O-acyltransferase (rxn10213_c), EC 2.3.1.51
   1-octadecanoyl-sn-glycerol 3-phosphate + H+ + strcoa <-> 1,2-dioctadecanoyl-sn-glycerol 3-phosphate + CoA  (cytosol)

53. cardiolipin hydrolase (periplasm, n-C18:0) (rxn08224_c)
   cardiolipin tetraoctadecanoyl + H2O <-> 1,2-dioctadecanoyl-sn-glycerol 3-phosphate + Phosphatidylglycerol dioctadecanoyl  (cytosol)

54. cardiolipin synthase (periplasmic, n-C18:0) (rxn08231_c)
   2 Phosphatidylglycerol dioctadecanoyl <-> cardiolipin tetraoctadecanoyl + Glycerol  (cytosol)

55. Protoporphyrinogen oxidase (rxn28460_c), EC 1.3.3.4
   3 O2 + 6 H+ + ProtoporphyrinogenIX <-> 6 H2O + Protoporphyrin  (cytosol)

56. protoporphyrinogen oxidase anaerobic (rxn13893_c)
   ProtoporphyrinogenIX <-> 6 H+ + Protoporphyrin  (cytosol)

57. Teichoic acid biosynthesis (teichoicacid_rxn)
   N-Acetyl-beta-D-mannosaminyl-1,4-N-acetyl-D- glucosaminyldiphosphoundecaprenol + CDPglycerol -> CMP + Teichoic acid  (cytosol)

58. DNA replication (dna_rxn)
   TTP + dATP + 0.5 dCTP + 0.5 dGTP + 4 ATP + H2O -> DNA replication + 4 ADP + 4 Phosphate + PPi  (cytosol)

59. myristoyl-UDP-glucosyltransferase (monoglucosyl) (rxn10281_c)
   1,2-Diacyl-sn-glycerol ditetradecanoyl + UDP-glucose <-> UDP + Monoglucosyl-1,2 dimyristoylglycerol  (cytosol)

60. myristoyl-UDP-glucosyltransferase (diglucosyl) (rxn10272_c)
   UDP-glucose + Monoglucosyl-1,2 dimyristoylglycerol <-> UDP + Diglucosyl-1,2 dimyristoylglycerol  (cytosol)

61. myristoyl-glycerol-3-phosphate O-acyltransferase (rxn10203_c), EC 2.3.1.15
   Myristoyl-CoA + Glycerol-3-phosphate <-> 1-tetradecanoyl-sn-glycerol 3-phosphate + CoA  (cytosol)

62. myristoyl-1-acylglycerol-3-phosphate O-acyltransferase (rxn10212_c), EC 2.3.1.51
   H+ + Myristoyl-CoA + 1-tetradecanoyl-sn-glycerol 3-phosphate <-> CoA + 1,2-ditetradecanoyl-sn-glycerol 3-phosphate  (cytosol)

63. diacylglycerol kinase (n-C14:0) (rxn08295_c), EC 2.7.1.107
   ATP + 1,2-Diacyl-sn-glycerol ditetradecanoyl <-> 1,2-ditetradecanoyl-sn-glycerol 3-phosphate + ADP  (cytosol)

64. CDP-Diacylglycerol pyrophostatase (n-C14:0) (rxn08200_c), EC 3.6.1.26
   CDP-1,2-ditetradecanoylglycerol + H2O <-> CMP + H+ + 1,2-ditetradecanoyl-sn-glycerol 3-phosphate  (cytosol)

65. Myristicoyl-CoA desaturase (n-C14:0CoA -> n-C14:1CoA) (rxn09460_c)
   NADPH + O2 + 2 H+ + Myristoyl-CoA <-> Tetradecenoyl-CoA + 2 H2O + NADP  (cytosol)

66. 5',5'''-P-1,P-4-tetraphosphate phosphorylase (rxn12854_c)
   ADP + GTP + H+ <-> H2O + Phosphate + AppppA  (cytosol)

67. Biotin synthase (rxn12868_c)
   H2O + ATP + 2 NAD + H2S + Dethiobiotin -> 2 NADH + PPi + AMP + 3 H+ + BIOT  (cytosol)

68. UDP-N-acetylmuramate:L-alanyl-gamma-D-glutamyl-meso-diaminopimelate-D-alanine ligase (rxn09360_c)
   ATP + UDP-MurNAc + L-alanine-D-glutamate-meso-2,6-diaminoheptanedioate-D-alanine <-> ADP + Phosphate + H+ + UDP-N-acetylmuramoyl-L-alanyl-D-gamma-glutamyl-meso-2,6-diaminopimelate-D-alanine  (cytosol)

69. aminopeptidase (pro-gly) (rxn08133_c), EC 3.4.11.2
   L-Prolinylglycine + H2O -> Glycine + 2 H+ + L-Proline  (cytosol)

70. Decaprenyl diphosphate synthase (rxn39069_c)
   7 Isopentenyldiphosphate + Farnesyldiphosphate <-> (E,E,E,E,E,E,E,Z,Z) Decaprenyl diphosphate + 7 PPi + 7 H+  (cytosol)

71. Phosphatidylglycerol synthase (n-C14:0) (rxn09109_c), EC 2.7.8.5
   CDP-1,2-ditetradecanoylglycerol + Glycerol-3-phosphate <-> CMP + Phosphatidylglycerophosphate ditetradecanoyl  (cytosol)

72. acyl carrier protein synthase, mitochondrial (rxn09532_c)
   H2O + CoA -> Adenosine 3-5-bisphosphate + 2 H+ + Phosphopantetheine  (cytosol)

73. 3'(2'),5'-BISPHOSPHATE-NUCLEOTIDASE-RXN (rxn32810_c), EC 3.1.3.7
   Adenosine 3-5-bisphosphate + H2O -> AMP + Phosphate  (cytosol)
   Genes: kst:KSMBR1_2007 or dal:Dalk_2742 or gva:HMPREF0424_0442

74. Hydrogen selenide:NADP+ oxidoreductase (rxn06418_c), EC 1.8.1.2
   3 H2O + 3 NADPH + Selenide <-> 3 NADP + 10 H+ + Selenite  (cytosol)

75. Hydrogen-sulfide:ferredoxin oxidoreductase (rxn11987_c), EC 1.8.7.1
   3 H2O + Selenide + 6 Oxidizedferredoxin <-> 7 H+ + Selenite + 6 Reducedferredoxin  (cytosol)

76. rxn41610_c
   Phosphate + Celloheptaose <-> Glucose-1-phosphate + Maltohexaose  (cytosol)

77. Maltodextrin phosphorylase (maltohexaose) (rxn08942_c)
   Maltohexaose + Phosphate <-> Maltopentaose + Glucose-1-phosphate  (cytosol)

78. Maltodextrin phosphorylase (maltopentaose) (rxn08941_c)
   Phosphate + Maltopentaose <-> Glucose-1-phosphate + Maltotetraose  (cytosol)

79. RNA transcription (rna_rxn)
   0.5 CTP + 0.5 UTP + 2 ATP + 0.5 GTP + H2O -> RNA transcription + 2 ADP + 2 Phosphate + PPi  (cytosol)

80. rxn41598_c, EC 1.18.6.2
   40 H2O + 40 ATP + N2 + 12 Reduced-ferredoxins <-> 40 ADP + 40 Phosphate + 2 NH3 + 26 H+ + 3 H2 + 12 Oxidized-ferredoxins  (cytosol)

81. (E)-Octaprenyl-Diphosphate:Isopentenyl-Diphosphate Octaprenyltranstransferase (rxn05028_c), EC 2.5.1.-, 2.5.1.84, 2.5.1.85
   Isopentenyldiphosphate + Farnesylfarnesylgeraniol -> Solanesyl diphosphate + PPi + H+  (cytosol)

82. OPPSYN-RXN (rxn38904_c), EC 2.5.1.-
   Solanesyl diphosphate + Isopentenyldiphosphate -> (2E,6E,10E,14E,18E,22E,26E,30E,34E)-3,7,11,15,19,23,27,31,35,39-decamethyltetraconta-2,6,10,14,18,22,26,30,34,38-decaen-1-yl diphosphate + PPi + H+  (cytosol)

83. undecaprenyl-diphosphate synthase (rxn30322_c)
   Isopentenyldiphosphate + (2E,6E,10E,14E,18E,22E,26E,30E,34E)-3,7,11,15,19,23,27,31,35,39-decamethyltetraconta-2,6,10,14,18,22,26,30,34,38-decaen-1-yl diphosphate -> PPi + H+ + Bactoprenyl diphosphate  (cytosol)

84. QUINOLINATE-SYNTHE-MULTI-RXN (rxn33657_c)
   O2 + L-Aspartate + Glycerone-phosphate -> 2 H2O + Phosphate + H2O2 + H+ + Quinolinate  (cytosol)

85. Nicotinate Nucleotide Pyrophosphate Phosphoribosyltransferase Carboxylating (rxn31437_c)
   3 Quinolinate + H+ + 5 PRPP -> 6 PPi + 13 CO + 3 Nicotinate ribonucleotide  (cytosol)

86. Ornithine Ketoacid Aminotransferase (rxn38908_c), EC 2.6.1.13
   Ornithine + p-hydroxyphenylpyruvate <-> L-Tyrosine + L-Glutamate5-semialdehyde  (cytosol)